Degradation of aromatic compounds - Cytobacillus gottheilii
KEGG pathway cgot01220
Organism: Cytobacillus gottheilii (Prokaryotes > Bacteria > Bacilli > Cytobacillus)
The steps and any description are KEGG's general ones. This genome's genes are matched to them by orthology.
Only part of this genome's gene assignments is listed here.
Class: Pathway map

Microorganisms are known to be capable of degrading diverse chemical substances including man-made chemicals in the environment that are mostly aromatic compounds. This diagram illustrates combination patterns of reaction modules for biodegradation of aromatic compounds, consisting of three main types of ring dihydroxylation modules, followed by meta- or ortho-cleavage modules, together with an optional preprocessing module for converting methyl group to carboxyl group on the aromatic ring.

## Reactions
Catechol => 2-Hydroxymuconate semialdehyde. Catechol + Oxygen <=> 2-Hydroxymuconate semialdehyde (R00816, EC 1.13.11.2). Catalysed by catechol 2,3-dioxygenase: J1899_01685.
2-Hydroxymuconate <=> gamma-Oxalocrotonate (R03966, EC 5.3.2.6). Catalysed by 4-oxalocrotonate tautomerase: J1899_21155.
Acetaldehyde => Acetyl-CoA. Acetaldehyde + CoA + NAD+ <=> Acetyl-CoA + NADH + H+ (R00228, EC 1.2.1.10). Catalysed by acetaldehyde dehydrogenase / alcohol dehydrogenase: adhE (J1899_15920).
4-Methylcatechol => 2-Hydroxy-5-methyl-cis,cis-muconic semialdehyde. 4-Methylcatechol + Oxygen <=> 2-Hydroxy-5-methyl-cis,cis-muconic semialdehyde (R05295, EC 1.13.11.2). Catalysed by catechol 2,3-dioxygenase: J1899_01685.
2-Hydroxy-5-methyl-cis,cis-muconate <=> 2-Oxo-5-methyl-cis-muconate (R05389, EC 5.3.2.6). Catalysed by 4-oxalocrotonate tautomerase: J1899_21155.
2,3-Dihydroxytoluene => 2-Hydroxy-6-keto-2,4-heptadienoate. 2,3-Dihydroxytoluene + Oxygen <=> 2-Hydroxy-6-keto-2,4-heptadienoate (R04089, EC 1.13.11.2). Catalysed by catechol 2,3-dioxygenase: J1899_01685.
4-Hydroxyphenylacetate => 3,4-Dihydroxyphenylacetate. 4-Hydroxyphenylacetate + Oxygen + NADH + H+ <=> 3,4-Dihydroxyphenylacetate + NAD+ + H2O (R02698, EC 1.14.14.9). Catalysed by 4-hydroxyphenylacetate 3-monooxygenase: hpaB (J1899_15635).
3-Vinylcatechol => 2-Hydroxy-6-oxoocta-2,4,7-trienoate. 3-Vinylcatechol + Oxygen <=> 2-Hydroxy-6-oxoocta-2,4,7-trienoate (R05404, EC 1.13.11.2). Catalysed by catechol 2,3-dioxygenase: J1899_01685.
1-Hydroxymethylnaphthalene => 1-Naphthaldehyde. 1-Hydroxymethylnaphthalene + NAD+ <=> 1-Naphthaldehyde + NADH + H+ (R06917, EC 1.1.1.1). Catalysed by S-(hydroxymethyl)glutathione dehydrogenase / alcohol dehydrogenase: J1899_03255, J1899_05435, J1899_12195; acetaldehyde dehydrogenase / alcohol dehydrogenase: adhE.
(2-Naphthyl)methanol => 2-Naphthaldehyde. (2-Naphthyl)methanol + NAD+ <=> 2-Naphthaldehyde + NADH + H+ (R06927, EC 1.1.1.1). Catalysed by S-(hydroxymethyl)glutathione dehydrogenase / alcohol dehydrogenase: J1899_03255, J1899_05435, J1899_12195; acetaldehyde dehydrogenase / alcohol dehydrogenase: adhE.
